B_longum_subsp_longum (behzadk/ParaGEM): Transport, Outer Membrane
Organism: an organism or community that the file does not name
6 reactions and 1 gene.
The model file names no subsystems; reactions are grouped by the subsystem or pathway that their identifiers have in BiGG, VMH, KEGG or MetaCyc, so a group may be only a fragment of its pathway.

1. 3-methylbutanoic acid transport via diffusion (extracellular to periplasm)
   3-Methylbutanoic acid [extracellular space] <-> 3-Methylbutanoic acid [periplasm]

2. CHOLS LPAREN ex RPAREN
   Choline sulfate [extracellular space] <-> Choline sulfate [periplasm]

3. Fe-enterobactin transport via ton system (extracellular)
   Fe-enterobactin [extracellular space] + H+ [periplasm] -> H+ [cytosol] + Fe-enterobactin [periplasm]

4. 4-hydroxyphenylacetate transport via diffusion (extracellular to periplasm)
   4-Hydroxyphenylacetate [extracellular space] <-> 4-Hydroxyphenylacetate [periplasm]
   Genes: DSM20219_00403

5. Isobutyrate transport via diffusion (extracellular to periplasm)
   Isobutyrate [extracellular space] <-> Isobutyrate [periplasm]

6. Salmochelin S4 Fe III transport via ton system extracellular
   H+ [periplasm] + Salmochelin-S4-Fe-III [extracellular space] -> H+ [cytosol] + Salmochelin-S4-Fe-III [periplasm]